Threonine and Lysine Metabolism in an organism or community that the file does not name
Subsystem of lane821s003038_bin.1.o (franciscozorrilla/soil_auxo), a genome-scale metabolic model of an organism or community that the file does not name. It holds 10 reactions and 14 genes.
The model file names no subsystems; reactions are grouped by the subsystem or pathway that their identifiers have in BiGG, VMH, KEGG or MetaCyc, so a group may be only a fragment of its pathway.

- Aminoacetone + H+ + Nicotinamide adenine dinucleotide - reduced <-> 1-Aminopropan-2-ol + Nicotinamide adenine dinucleotide in the cytosol. Aminopropanol dehydrogenase reversible (EC 1.1.1.75, 2.3.1.37), encoded by k141_287_flag_0_multi_1697_8421_len_129142_103.
- L-Aspartate + ATP <-> 4-Phospho-L-aspartate + ADP in the cytosol. Aspartate kinase (EC 2.7.2.4), encoded by k141_105_flag_0_multi_1470_8008_len_227983_192 or k141_160_flag_0_multi_1425_8903_len_247029_183 or k141_236_flag_0_multi_1863_0730_len_142823_84.
- L-Aspartate 4-semialdehyde + Nicotinamide adenine dinucleotide phosphate + Phosphate <-> 4-Phospho-L-aspartate + H+ + Nicotinamide adenine dinucleotide phosphate - reduced in the cytosol. Aspartate-semialdehyde dehydrogenase (EC 1.2.1.11), encoded by k141_160_flag_0_multi_1425_8903_len_247029_182.
- LL-2,6-Diaminoheptanedioate <-> Meso-2,6-Diaminoheptanedioate in the cytosol. Diaminopimelate epimerase (EC 5.1.1.7), encoded by k141_400_flag_1_multi_1331_2987_len_45690_12.
- Meso-2,6-Diaminoheptanedioate + H+ -> CO2 + L-Lysine in the cytosol. Diaminopimelate decarboxylase (EC 4.1.1.20), encoded by k141_164_flag_0_multi_1391_6167_len_222833_1.
- L-Homoserine + Nicotinamide adenine dinucleotide phosphate <-> L-Aspartate 4-semialdehyde + H+ + Nicotinamide adenine dinucleotide phosphate - reduced in the cytosol. Homoserine dehydrogenase (NADPH) (EC 1.1.1.3), encoded by k141_201_flag_0_multi_1844_3512_len_431985_80 or k141_329_flag_0_multi_1611_6467_len_40763_30.
- L-Aspartate 4-semialdehyde + Pyruvate -> 2,3-Dihydrodipicolinate + 2 H2O + H+ in the cytosol. Dihydrodipicolinate synthase, encoded by k141_160_flag_0_multi_1425_8903_len_247029_184 or k141_330_flag_0_multi_1390_7355_len_126266_98.
- 2,3-Dihydrodipicolinate + H+ + Nicotinamide adenine dinucleotide phosphate - reduced -> Nicotinamide adenine dinucleotide phosphate + 2,3,4,5-Tetrahydrodipicolinate in the cytosol. Dihydrodipicolinate reductase (NADPH) (EC 1.3.1.26), encoded by k141_330_flag_0_multi_1390_7355_len_126266_84.
- ATP + L-Homoserine -> ADP + H+ + O-Phospho-L-homoserine in the cytosol. Homoserine kinase (EC 2.7.1.39), encoded by k141_201_flag_0_multi_1844_3512_len_431985_78.
- H2O + O-Phospho-L-homoserine -> Phosphate + L-Threonine in the cytosol. Threonine synthase (EC 4.2.3.1), encoded by k141_201_flag_0_multi_1844_3512_len_431985_79.